Fructose and mannose metabolism in Saccharomyces cerevisiae S288C
Subsystem of The Consensus Genome-Scale Metabolic Model of Yeast (hongzhonglu/digital_cell_course), a genome-scale metabolic model of Saccharomyces cerevisiae S288C. It holds 7 reactions and 7 genes.

1. mannose-1-phosphate guanylyltransferase (r_0722), EC 2.7.7.13
   D-mannose 1-phosphate + GTP + H+ -> diphosphate + GDP-alpha-D-mannose  (cytoplasm)
   Genes: PSA1

2. phosphomannomutase (r_0902), EC 5.4.2.8
   D-mannose 1-phosphate <-> D-mannose 6-phosphate  (cytoplasm)
   Genes: SEC53

3. mannose-6-phosphate isomerase (r_0723), EC 5.3.1.8
   D-mannose 6-phosphate <-> D-fructose 6-phosphate  (cytoplasm)
   Genes: PMI40
   Note: alternative MetaNetX ID MNXR124423 (PR #220)

4. fructose-1-phosphate kinase (r_1797)
   ATP + D-fructose 1-phosphate -> ADP + D-fructose 1,6-bisphosphate + H+  (cytoplasm)

5. ATP:D-fructose-6-phosphate 2-phosphotransferase (r_4282), EC 2.7.1.105, 3.1.3.46
   ATP + beta-D-Fructose 6-phosphate -> ADP + beta-D-fructose 2,6-bisphosphate + H+  (cytoplasm)
   Genes: YLR345W
   Note: added after new annotation (PR #142)

6. fructose-2,6-bisphosphate 2-phosphatase (r_0448), EC 3.1.3.46
   beta-D-fructose 2,6-bisphosphate + H2O -> D-fructose 6-phosphate + phosphate  (cytoplasm)
   Genes: YLR345W or FBP26

7. D-glyceraldehyde kinase (r_4748), EC 2.7.1.28
   ATP + D-glyceraldehyde -> ADP + glyceraldehyde 3-phosphate + H+  (cytoplasm)
   Genes: DAK1 or DAK2
   Note: New rxns from databases curation (PR #304)

Genes: YLR345W, FBP26, PSA1, PMI40, SEC53, DAK1, DAK2